modelKMX_Humantransferin (edkerk/pcSecYeastSpecies): Reactions with no subsystem (part 100 of 106)
Organism: an organism or community that the file does not name
17128 reactions and 738 genes.

16879. r_KLMA_10631_peptide_translation
   593 ATP + 1186 H2O + 593 GTP + 9 Val-tRNA(Val) + 15 Ile-tRNA(Ile) + 24 Leu-tRNA(Leu) + 5 Trp-tRNA(Trp) + 6 Met-tRNA(Met) + 5 Cys-tRNA(Cys) + 3 His-tRNA(His) + 5 Tyr-tRNA(Tyr) + 15 Ala-tRNA(Ala) + 8 Asn-tRNA(Asn) + 16 Gln-tRNA(Gln) + 18 Gly-tRNA(Gly) + 36 Lys-tRNA(Lys) + 14 Phe-tRNA(Phe) + 14 Pro-tRNA(Pro) + 24 Ser-tRNA(Ser) + 15 Thr-tRNA(Thr) + 17 Asp-tRNA(Asp) + 5 s_0428 + 42 s_0748 => 1186 H+ + 593 ADP + 1186 phosphate + 593 GDP + 9 tRNA(Val), cytoplasmic + 15 tRNA(Ile), cytoplasmic + 24 tRNA(Leu), cytoplasmic + 5 tRNA(Trp), cytoplasmic + 6 tRNA(Met), cytoplasmic + 5 tRNA(Cys), cytoplasmic + 3 tRNA(His), cytoplasmic + 5 tRNA(Tyr), cytoplasmic + 15 tRNA(Ala), cytoplasmic + 8 tRNA(Asn), cytoplasmic + 16 tRNA(Gln), cytoplasmic + 18 tRNA(Gly), cytoplasmic + 36 tRNA(Lys), cytoplasmic + 14 tRNA(Phe), cytoplasmic + 14 tRNA(Pro), cytoplasmic + 24 tRNA(Ser), cytoplasmic + 15 tRNA(Thr), cytoplasmic + 17 tRNA(Asp), cytoplasmic + 5 s_1583 + 42 s_1591 + KLMA 10631 peptide  (cytoplasm)

16880. r_KLMA_10694_peptide_translation
   527 ATP + 1054 H2O + 527 GTP + 14 Val-tRNA(Val) + 17 Ile-tRNA(Ile) + 24 Leu-tRNA(Leu) + 3 Trp-tRNA(Trp) + 6 Met-tRNA(Met) + 7 Cys-tRNA(Cys) + 9 His-tRNA(His) + 14 Tyr-tRNA(Tyr) + 14 Ala-tRNA(Ala) + 4 Asn-tRNA(Asn) + 15 Gln-tRNA(Gln) + 18 Gly-tRNA(Gly) + 18 Lys-tRNA(Lys) + 12 Phe-tRNA(Phe) + 11 Pro-tRNA(Pro) + 14 Ser-tRNA(Ser) + 11 Thr-tRNA(Thr) + 21 Asp-tRNA(Asp) + 13 s_0428 + 18 s_0748 => 1054 H+ + 527 ADP + 1054 phosphate + 527 GDP + 14 tRNA(Val), cytoplasmic + 17 tRNA(Ile), cytoplasmic + 24 tRNA(Leu), cytoplasmic + 3 tRNA(Trp), cytoplasmic + 6 tRNA(Met), cytoplasmic + 7 tRNA(Cys), cytoplasmic + 9 tRNA(His), cytoplasmic + 14 tRNA(Tyr), cytoplasmic + 14 tRNA(Ala), cytoplasmic + 4 tRNA(Asn), cytoplasmic + 15 tRNA(Gln), cytoplasmic + 18 tRNA(Gly), cytoplasmic + 18 tRNA(Lys), cytoplasmic + 12 tRNA(Phe), cytoplasmic + 11 tRNA(Pro), cytoplasmic + 14 tRNA(Ser), cytoplasmic + 11 tRNA(Thr), cytoplasmic + 21 tRNA(Asp), cytoplasmic + 13 s_1583 + 18 s_1591 + KLMA 10694 peptide  (cytoplasm)

16881. r_KLMA_10700_peptide_translation
   289 ATP + 578 H2O + 289 GTP + 14 Val-tRNA(Val) + 8 Ile-tRNA(Ile) + 11 Leu-tRNA(Leu) + 2 Met-tRNA(Met) + 3 His-tRNA(His) + 6 Tyr-tRNA(Tyr) + 12 Ala-tRNA(Ala) + 3 Asn-tRNA(Asn) + 7 Gln-tRNA(Gln) + 12 Gly-tRNA(Gly) + 17 Lys-tRNA(Lys) + 6 Phe-tRNA(Phe) + 6 Pro-tRNA(Pro) + 10 Ser-tRNA(Ser) + 7 Thr-tRNA(Thr) + 5 Asp-tRNA(Asp) + 10 s_0428 + 5 s_0748 => 578 H+ + 289 ADP + 578 phosphate + 289 GDP + 14 tRNA(Val), cytoplasmic + 8 tRNA(Ile), cytoplasmic + 11 tRNA(Leu), cytoplasmic + 2 tRNA(Met), cytoplasmic + 3 tRNA(His), cytoplasmic + 6 tRNA(Tyr), cytoplasmic + 12 tRNA(Ala), cytoplasmic + 3 tRNA(Asn), cytoplasmic + 7 tRNA(Gln), cytoplasmic + 12 tRNA(Gly), cytoplasmic + 17 tRNA(Lys), cytoplasmic + 6 tRNA(Phe), cytoplasmic + 6 tRNA(Pro), cytoplasmic + 10 tRNA(Ser), cytoplasmic + 7 tRNA(Thr), cytoplasmic + 5 tRNA(Asp), cytoplasmic + 10 s_1583 + 5 s_1591 + KLMA 10700 peptide  (cytoplasm)

16882. r_KLMA_10701_peptide_translation
   401 ATP + 802 H2O + 401 GTP + 14 Val-tRNA(Val) + 11 Ile-tRNA(Ile) + 12 Leu-tRNA(Leu) + Trp-tRNA(Trp) + 3 Met-tRNA(Met) + 5 His-tRNA(His) + 5 Tyr-tRNA(Tyr) + 29 Ala-tRNA(Ala) + 7 Asn-tRNA(Asn) + 8 Gln-tRNA(Gln) + 8 Gly-tRNA(Gly) + 22 Lys-tRNA(Lys) + 5 Phe-tRNA(Phe) + 9 Pro-tRNA(Pro) + 8 Ser-tRNA(Ser) + 7 Thr-tRNA(Thr) + 7 Asp-tRNA(Asp) + 25 s_0428 + 14 s_0748 => 802 H+ + 401 ADP + 802 phosphate + 401 GDP + 14 tRNA(Val), cytoplasmic + 11 tRNA(Ile), cytoplasmic + 12 tRNA(Leu), cytoplasmic + tRNA(Trp), cytoplasmic + 3 tRNA(Met), cytoplasmic + 5 tRNA(His), cytoplasmic + 5 tRNA(Tyr), cytoplasmic + 29 tRNA(Ala), cytoplasmic + 7 tRNA(Asn), cytoplasmic + 8 tRNA(Gln), cytoplasmic + 8 tRNA(Gly), cytoplasmic + 22 tRNA(Lys), cytoplasmic + 5 tRNA(Phe), cytoplasmic + 9 tRNA(Pro), cytoplasmic + 8 tRNA(Ser), cytoplasmic + 7 tRNA(Thr), cytoplasmic + 7 tRNA(Asp), cytoplasmic + 25 s_1583 + 14 s_1591 + KLMA 10701 peptide  (cytoplasm)

16883. r_KLMA_10702_peptide_translation
   217 ATP + 434 H2O + 217 GTP + 5 Val-tRNA(Val) + 5 Ile-tRNA(Ile) + 10 Leu-tRNA(Leu) + Trp-tRNA(Trp) + 3 Met-tRNA(Met) + Tyr-tRNA(Tyr) + 27 Ala-tRNA(Ala) + Asn-tRNA(Asn) + Gln-tRNA(Gln) + 9 Gly-tRNA(Gly) + 8 Lys-tRNA(Lys) + 4 Phe-tRNA(Phe) + 2 Pro-tRNA(Pro) + 5 Ser-tRNA(Ser) + 3 Thr-tRNA(Thr) + 8 Asp-tRNA(Asp) + 15 s_0748 => 434 H+ + 217 ADP + 434 phosphate + 217 GDP + 5 tRNA(Val), cytoplasmic + 5 tRNA(Ile), cytoplasmic + 10 tRNA(Leu), cytoplasmic + tRNA(Trp), cytoplasmic + 3 tRNA(Met), cytoplasmic + tRNA(Tyr), cytoplasmic + 27 tRNA(Ala), cytoplasmic + tRNA(Asn), cytoplasmic + tRNA(Gln), cytoplasmic + 9 tRNA(Gly), cytoplasmic + 8 tRNA(Lys), cytoplasmic + 4 tRNA(Phe), cytoplasmic + 2 tRNA(Pro), cytoplasmic + 5 tRNA(Ser), cytoplasmic + 3 tRNA(Thr), cytoplasmic + 8 tRNA(Asp), cytoplasmic + 15 s_1591 + KLMA 10702 peptide  (cytoplasm)

16884. r_KLMA_10719_peptide_translation
   2291 ATP + 4582 H2O + 2291 GTP + 76 Val-tRNA(Val) + 93 Ile-tRNA(Ile) + 168 Leu-tRNA(Leu) + 12 Trp-tRNA(Trp) + 20 Met-tRNA(Met) + 17 Cys-tRNA(Cys) + 19 His-tRNA(His) + 33 Tyr-tRNA(Tyr) + 49 Ala-tRNA(Ala) + 65 Asn-tRNA(Asn) + 35 Gln-tRNA(Gln) + 21 Gly-tRNA(Gly) + 90 Lys-tRNA(Lys) + 63 Phe-tRNA(Phe) + 24 Pro-tRNA(Pro) + 123 Ser-tRNA(Ser) + 59 Thr-tRNA(Thr) + 71 Asp-tRNA(Asp) + 33 s_0428 + 74 s_0748 => 4582 H+ + 2291 ADP + 4582 phosphate + 2291 GDP + 76 tRNA(Val), cytoplasmic + 93 tRNA(Ile), cytoplasmic + 168 tRNA(Leu), cytoplasmic + 12 tRNA(Trp), cytoplasmic + 20 tRNA(Met), cytoplasmic + 17 tRNA(Cys), cytoplasmic + 19 tRNA(His), cytoplasmic + 33 tRNA(Tyr), cytoplasmic + 49 tRNA(Ala), cytoplasmic + 65 tRNA(Asn), cytoplasmic + 35 tRNA(Gln), cytoplasmic + 21 tRNA(Gly), cytoplasmic + 90 tRNA(Lys), cytoplasmic + 63 tRNA(Phe), cytoplasmic + 24 tRNA(Pro), cytoplasmic + 123 tRNA(Ser), cytoplasmic + 59 tRNA(Thr), cytoplasmic + 71 tRNA(Asp), cytoplasmic + 33 s_1583 + 74 s_1591 + KLMA 10719 peptide  (cytoplasm)

16885. r_KLMA_10721_peptide_translation
   255 ATP + 510 H2O + 255 GTP + 8 Val-tRNA(Val) + 12 Ile-tRNA(Ile) + 13 Leu-tRNA(Leu) + 4 Met-tRNA(Met) + 3 Cys-tRNA(Cys) + His-tRNA(His) + 2 Tyr-tRNA(Tyr) + 17 Ala-tRNA(Ala) + 6 Asn-tRNA(Asn) + 6 Gln-tRNA(Gln) + 4 Gly-tRNA(Gly) + 8 Lys-tRNA(Lys) + 3 Phe-tRNA(Phe) + 8 Pro-tRNA(Pro) + 9 Ser-tRNA(Ser) + 6 Thr-tRNA(Thr) + 6 Asp-tRNA(Asp) + 5 s_0428 + 6 s_0748 => 510 H+ + 255 ADP + 510 phosphate + 255 GDP + 8 tRNA(Val), cytoplasmic + 12 tRNA(Ile), cytoplasmic + 13 tRNA(Leu), cytoplasmic + 4 tRNA(Met), cytoplasmic + 3 tRNA(Cys), cytoplasmic + tRNA(His), cytoplasmic + 2 tRNA(Tyr), cytoplasmic + 17 tRNA(Ala), cytoplasmic + 6 tRNA(Asn), cytoplasmic + 6 tRNA(Gln), cytoplasmic + 4 tRNA(Gly), cytoplasmic + 8 tRNA(Lys), cytoplasmic + 3 tRNA(Phe), cytoplasmic + 8 tRNA(Pro), cytoplasmic + 9 tRNA(Ser), cytoplasmic + 6 tRNA(Thr), cytoplasmic + 6 tRNA(Asp), cytoplasmic + 5 s_1583 + 6 s_1591 + KLMA 10721 peptide  (cytoplasm)

16886. r_KLMA_10769_peptide_translation
   323 ATP + 646 H2O + 323 GTP + 17 Val-tRNA(Val) + 8 Ile-tRNA(Ile) + 8 Leu-tRNA(Leu) + 5 Met-tRNA(Met) + Cys-tRNA(Cys) + 6 His-tRNA(His) + 8 Tyr-tRNA(Tyr) + 10 Ala-tRNA(Ala) + 7 Asn-tRNA(Asn) + 8 Gln-tRNA(Gln) + 12 Gly-tRNA(Gly) + 19 Lys-tRNA(Lys) + 5 Phe-tRNA(Phe) + 7 Pro-tRNA(Pro) + 9 Ser-tRNA(Ser) + 8 Thr-tRNA(Thr) + 3 Asp-tRNA(Asp) + 12 s_0428 + 8 s_0748 => 646 H+ + 323 ADP + 646 phosphate + 323 GDP + 17 tRNA(Val), cytoplasmic + 8 tRNA(Ile), cytoplasmic + 8 tRNA(Leu), cytoplasmic + 5 tRNA(Met), cytoplasmic + tRNA(Cys), cytoplasmic + 6 tRNA(His), cytoplasmic + 8 tRNA(Tyr), cytoplasmic + 10 tRNA(Ala), cytoplasmic + 7 tRNA(Asn), cytoplasmic + 8 tRNA(Gln), cytoplasmic + 12 tRNA(Gly), cytoplasmic + 19 tRNA(Lys), cytoplasmic + 5 tRNA(Phe), cytoplasmic + 7 tRNA(Pro), cytoplasmic + 9 tRNA(Ser), cytoplasmic + 8 tRNA(Thr), cytoplasmic + 3 tRNA(Asp), cytoplasmic + 12 s_1583 + 8 s_1591 + KLMA 10769 peptide  (cytoplasm)

16887. r_KLMA_10786_peptide_translation
   475 ATP + 950 H2O + 475 GTP + 20 Val-tRNA(Val) + 12 Ile-tRNA(Ile) + 17 Leu-tRNA(Leu) + 4 Met-tRNA(Met) + 2 Cys-tRNA(Cys) + His-tRNA(His) + 7 Tyr-tRNA(Tyr) + 21 Ala-tRNA(Ala) + 8 Asn-tRNA(Asn) + 13 Gln-tRNA(Gln) + 18 Gly-tRNA(Gly) + 30 Lys-tRNA(Lys) + 6 Phe-tRNA(Phe) + 9 Pro-tRNA(Pro) + 5 Ser-tRNA(Ser) + 10 Thr-tRNA(Thr) + 11 Asp-tRNA(Asp) + 26 s_0428 + 17 s_0748 => 950 H+ + 475 ADP + 950 phosphate + 475 GDP + 20 tRNA(Val), cytoplasmic + 12 tRNA(Ile), cytoplasmic + 17 tRNA(Leu), cytoplasmic + 4 tRNA(Met), cytoplasmic + 2 tRNA(Cys), cytoplasmic + tRNA(His), cytoplasmic + 7 tRNA(Tyr), cytoplasmic + 21 tRNA(Ala), cytoplasmic + 8 tRNA(Asn), cytoplasmic + 13 tRNA(Gln), cytoplasmic + 18 tRNA(Gly), cytoplasmic + 30 tRNA(Lys), cytoplasmic + 6 tRNA(Phe), cytoplasmic + 9 tRNA(Pro), cytoplasmic + 5 tRNA(Ser), cytoplasmic + 10 tRNA(Thr), cytoplasmic + 11 tRNA(Asp), cytoplasmic + 26 s_1583 + 17 s_1591 + KLMA 10786 peptide  (cytoplasm)

16888. r_KLMA_10791_peptide_translation
   1289 ATP + 2578 H2O + 1289 GTP + 38 Val-tRNA(Val) + 37 Ile-tRNA(Ile) + 55 Leu-tRNA(Leu) + 3 Trp-tRNA(Trp) + 23 Met-tRNA(Met) + 6 Cys-tRNA(Cys) + 13 His-tRNA(His) + 21 Tyr-tRNA(Tyr) + 46 Ala-tRNA(Ala) + 29 Asn-tRNA(Asn) + 24 Gln-tRNA(Gln) + 32 Gly-tRNA(Gly) + 57 Lys-tRNA(Lys) + 23 Phe-tRNA(Phe) + 27 Pro-tRNA(Pro) + 30 Ser-tRNA(Ser) + 30 Thr-tRNA(Thr) + 47 Asp-tRNA(Asp) + 50 s_0428 + 53 s_0748 => 2578 H+ + 1289 ADP + 2578 phosphate + 1289 GDP + 38 tRNA(Val), cytoplasmic + 37 tRNA(Ile), cytoplasmic + 55 tRNA(Leu), cytoplasmic + 3 tRNA(Trp), cytoplasmic + 23 tRNA(Met), cytoplasmic + 6 tRNA(Cys), cytoplasmic + 13 tRNA(His), cytoplasmic + 21 tRNA(Tyr), cytoplasmic + 46 tRNA(Ala), cytoplasmic + 29 tRNA(Asn), cytoplasmic + 24 tRNA(Gln), cytoplasmic + 32 tRNA(Gly), cytoplasmic + 57 tRNA(Lys), cytoplasmic + 23 tRNA(Phe), cytoplasmic + 27 tRNA(Pro), cytoplasmic + 30 tRNA(Ser), cytoplasmic + 30 tRNA(Thr), cytoplasmic + 47 tRNA(Asp), cytoplasmic + 50 s_1583 + 53 s_1591 + KLMA 10791 peptide  (cytoplasm)

16889. r_KLMA_20031_peptide_translation
   841 ATP + 1682 H2O + 841 GTP + 16 Val-tRNA(Val) + 25 Ile-tRNA(Ile) + 46 Leu-tRNA(Leu) + 18 Met-tRNA(Met) + 2 Cys-tRNA(Cys) + 8 His-tRNA(His) + 7 Tyr-tRNA(Tyr) + 26 Ala-tRNA(Ala) + 26 Asn-tRNA(Asn) + 25 Gln-tRNA(Gln) + 21 Gly-tRNA(Gly) + 25 Lys-tRNA(Lys) + 19 Phe-tRNA(Phe) + 23 Pro-tRNA(Pro) + 31 Ser-tRNA(Ser) + 29 Thr-tRNA(Thr) + 28 Asp-tRNA(Asp) + 15 s_0428 + 30 s_0748 => 1682 H+ + 841 ADP + 1682 phosphate + 841 GDP + 16 tRNA(Val), cytoplasmic + 25 tRNA(Ile), cytoplasmic + 46 tRNA(Leu), cytoplasmic + 18 tRNA(Met), cytoplasmic + 2 tRNA(Cys), cytoplasmic + 8 tRNA(His), cytoplasmic + 7 tRNA(Tyr), cytoplasmic + 26 tRNA(Ala), cytoplasmic + 26 tRNA(Asn), cytoplasmic + 25 tRNA(Gln), cytoplasmic + 21 tRNA(Gly), cytoplasmic + 25 tRNA(Lys), cytoplasmic + 19 tRNA(Phe), cytoplasmic + 23 tRNA(Pro), cytoplasmic + 31 tRNA(Ser), cytoplasmic + 29 tRNA(Thr), cytoplasmic + 28 tRNA(Asp), cytoplasmic + 15 s_1583 + 30 s_1591 + KLMA 20031 peptide  (cytoplasm)

16890. r_KLMA_20051_peptide_translation
   247 ATP + 494 H2O + 247 GTP + 7 Val-tRNA(Val) + 3 Ile-tRNA(Ile) + 9 Leu-tRNA(Leu) + 2 Trp-tRNA(Trp) + 3 Met-tRNA(Met) + His-tRNA(His) + Tyr-tRNA(Tyr) + 10 Ala-tRNA(Ala) + 3 Asn-tRNA(Asn) + 4 Gln-tRNA(Gln) + 3 Gly-tRNA(Gly) + 26 Lys-tRNA(Lys) + Phe-tRNA(Phe) + 2 Pro-tRNA(Pro) + 9 Ser-tRNA(Ser) + 3 Thr-tRNA(Thr) + 2 Asp-tRNA(Asp) + 15 s_0428 + 19 s_0748 => 494 H+ + 247 ADP + 494 phosphate + 247 GDP + 7 tRNA(Val), cytoplasmic + 3 tRNA(Ile), cytoplasmic + 9 tRNA(Leu), cytoplasmic + 2 tRNA(Trp), cytoplasmic + 3 tRNA(Met), cytoplasmic + tRNA(His), cytoplasmic + tRNA(Tyr), cytoplasmic + 10 tRNA(Ala), cytoplasmic + 3 tRNA(Asn), cytoplasmic + 4 tRNA(Gln), cytoplasmic + 3 tRNA(Gly), cytoplasmic + 26 tRNA(Lys), cytoplasmic + tRNA(Phe), cytoplasmic + 2 tRNA(Pro), cytoplasmic + 9 tRNA(Ser), cytoplasmic + 3 tRNA(Thr), cytoplasmic + 2 tRNA(Asp), cytoplasmic + 15 s_1583 + 19 s_1591 + KLMA 20051 peptide  (cytoplasm)

16891. r_KLMA_20053_peptide_translation
   239 ATP + 478 H2O + 239 GTP + 12 Val-tRNA(Val) + 7 Ile-tRNA(Ile) + 14 Leu-tRNA(Leu) + 3 Met-tRNA(Met) + 7 Tyr-tRNA(Tyr) + 12 Ala-tRNA(Ala) + 5 Asn-tRNA(Asn) + 5 Gln-tRNA(Gln) + 9 Gly-tRNA(Gly) + 12 Lys-tRNA(Lys) + 4 Phe-tRNA(Phe) + 2 Pro-tRNA(Pro) + 8 Ser-tRNA(Ser) + 6 Thr-tRNA(Thr) + 3 Asp-tRNA(Asp) + 4 s_0428 + 6 s_0748 => 478 H+ + 239 ADP + 478 phosphate + 239 GDP + 12 tRNA(Val), cytoplasmic + 7 tRNA(Ile), cytoplasmic + 14 tRNA(Leu), cytoplasmic + 3 tRNA(Met), cytoplasmic + 7 tRNA(Tyr), cytoplasmic + 12 tRNA(Ala), cytoplasmic + 5 tRNA(Asn), cytoplasmic + 5 tRNA(Gln), cytoplasmic + 9 tRNA(Gly), cytoplasmic + 12 tRNA(Lys), cytoplasmic + 4 tRNA(Phe), cytoplasmic + 2 tRNA(Pro), cytoplasmic + 8 tRNA(Ser), cytoplasmic + 6 tRNA(Thr), cytoplasmic + 3 tRNA(Asp), cytoplasmic + 4 s_1583 + 6 s_1591 + KLMA 20053 peptide  (cytoplasm)

16892. r_KLMA_20054_peptide_translation
   313 ATP + 626 H2O + 313 GTP + 9 Val-tRNA(Val) + 7 Ile-tRNA(Ile) + 7 Leu-tRNA(Leu) + Trp-tRNA(Trp) + 2 Met-tRNA(Met) + 3 His-tRNA(His) + 2 Tyr-tRNA(Tyr) + 22 Ala-tRNA(Ala) + Asn-tRNA(Asn) + 9 Gln-tRNA(Gln) + 8 Gly-tRNA(Gly) + 28 Lys-tRNA(Lys) + 6 Phe-tRNA(Phe) + 3 Pro-tRNA(Pro) + 13 Ser-tRNA(Ser) + 5 Thr-tRNA(Thr) + 3 Asp-tRNA(Asp) + 17 s_0428 + 10 s_0748 => 626 H+ + 313 ADP + 626 phosphate + 313 GDP + 9 tRNA(Val), cytoplasmic + 7 tRNA(Ile), cytoplasmic + 7 tRNA(Leu), cytoplasmic + tRNA(Trp), cytoplasmic + 2 tRNA(Met), cytoplasmic + 3 tRNA(His), cytoplasmic + 2 tRNA(Tyr), cytoplasmic + 22 tRNA(Ala), cytoplasmic + tRNA(Asn), cytoplasmic + 9 tRNA(Gln), cytoplasmic + 8 tRNA(Gly), cytoplasmic + 28 tRNA(Lys), cytoplasmic + 6 tRNA(Phe), cytoplasmic + 3 tRNA(Pro), cytoplasmic + 13 tRNA(Ser), cytoplasmic + 5 tRNA(Thr), cytoplasmic + 3 tRNA(Asp), cytoplasmic + 17 s_1583 + 10 s_1591 + KLMA 20054 peptide  (cytoplasm)

16893. r_KLMA_20084_peptide_translation
   2013 ATP + 4026 H2O + 2013 GTP + 63 Val-tRNA(Val) + 54 Ile-tRNA(Ile) + 115 Leu-tRNA(Leu) + 5 Trp-tRNA(Trp) + 27 Met-tRNA(Met) + 10 Cys-tRNA(Cys) + 24 His-tRNA(His) + 32 Tyr-tRNA(Tyr) + 78 Ala-tRNA(Ala) + 40 Asn-tRNA(Asn) + 33 Gln-tRNA(Gln) + 67 Gly-tRNA(Gly) + 65 Lys-tRNA(Lys) + 26 Phe-tRNA(Phe) + 36 Pro-tRNA(Pro) + 79 Ser-tRNA(Ser) + 56 Thr-tRNA(Thr) + 78 Asp-tRNA(Asp) + 21 s_0428 + 97 s_0748 => 4026 H+ + 2013 ADP + 4026 phosphate + 2013 GDP + 63 tRNA(Val), cytoplasmic + 54 tRNA(Ile), cytoplasmic + 115 tRNA(Leu), cytoplasmic + 5 tRNA(Trp), cytoplasmic + 27 tRNA(Met), cytoplasmic + 10 tRNA(Cys), cytoplasmic + 24 tRNA(His), cytoplasmic + 32 tRNA(Tyr), cytoplasmic + 78 tRNA(Ala), cytoplasmic + 40 tRNA(Asn), cytoplasmic + 33 tRNA(Gln), cytoplasmic + 67 tRNA(Gly), cytoplasmic + 65 tRNA(Lys), cytoplasmic + 26 tRNA(Phe), cytoplasmic + 36 tRNA(Pro), cytoplasmic + 79 tRNA(Ser), cytoplasmic + 56 tRNA(Thr), cytoplasmic + 78 tRNA(Asp), cytoplasmic + 21 s_1583 + 97 s_1591 + KLMA 20084 peptide  (cytoplasm)

16894. r_KLMA_20091_peptide_translation
   167 ATP + 334 H2O + 167 GTP + 7 Val-tRNA(Val) + Ile-tRNA(Ile) + 9 Leu-tRNA(Leu) + 2 Met-tRNA(Met) + 5 Cys-tRNA(Cys) + 4 His-tRNA(His) + 6 Ala-tRNA(Ala) + Asn-tRNA(Asn) + 3 Gln-tRNA(Gln) + 4 Gly-tRNA(Gly) + 7 Lys-tRNA(Lys) + 3 Phe-tRNA(Phe) + 4 Pro-tRNA(Pro) + 8 Ser-tRNA(Ser) + 10 Thr-tRNA(Thr) + 2 Asp-tRNA(Asp) + 4 s_0428 + 3 s_0748 => 334 H+ + 167 ADP + 334 phosphate + 167 GDP + 7 tRNA(Val), cytoplasmic + tRNA(Ile), cytoplasmic + 9 tRNA(Leu), cytoplasmic + 2 tRNA(Met), cytoplasmic + 5 tRNA(Cys), cytoplasmic + 4 tRNA(His), cytoplasmic + 6 tRNA(Ala), cytoplasmic + tRNA(Asn), cytoplasmic + 3 tRNA(Gln), cytoplasmic + 4 tRNA(Gly), cytoplasmic + 7 tRNA(Lys), cytoplasmic + 3 tRNA(Phe), cytoplasmic + 4 tRNA(Pro), cytoplasmic + 8 tRNA(Ser), cytoplasmic + 10 tRNA(Thr), cytoplasmic + 2 tRNA(Asp), cytoplasmic + 4 s_1583 + 3 s_1591 + KLMA 20091 peptide  (cytoplasm)

16895. r_KLMA_20112_peptide_translation
   433 ATP + 866 H2O + 433 GTP + 16 Val-tRNA(Val) + 17 Ile-tRNA(Ile) + 13 Leu-tRNA(Leu) + 2 Trp-tRNA(Trp) + 6 Met-tRNA(Met) + 4 Cys-tRNA(Cys) + 4 His-tRNA(His) + 13 Tyr-tRNA(Tyr) + 16 Ala-tRNA(Ala) + 9 Asn-tRNA(Asn) + 6 Gln-tRNA(Gln) + 21 Gly-tRNA(Gly) + 16 Lys-tRNA(Lys) + 5 Phe-tRNA(Phe) + 3 Pro-tRNA(Pro) + 17 Ser-tRNA(Ser) + 16 Thr-tRNA(Thr) + 12 Asp-tRNA(Asp) + 6 s_0428 + 14 s_0748 => 866 H+ + 433 ADP + 866 phosphate + 433 GDP + 16 tRNA(Val), cytoplasmic + 17 tRNA(Ile), cytoplasmic + 13 tRNA(Leu), cytoplasmic + 2 tRNA(Trp), cytoplasmic + 6 tRNA(Met), cytoplasmic + 4 tRNA(Cys), cytoplasmic + 4 tRNA(His), cytoplasmic + 13 tRNA(Tyr), cytoplasmic + 16 tRNA(Ala), cytoplasmic + 9 tRNA(Asn), cytoplasmic + 6 tRNA(Gln), cytoplasmic + 21 tRNA(Gly), cytoplasmic + 16 tRNA(Lys), cytoplasmic + 5 tRNA(Phe), cytoplasmic + 3 tRNA(Pro), cytoplasmic + 17 tRNA(Ser), cytoplasmic + 16 tRNA(Thr), cytoplasmic + 12 tRNA(Asp), cytoplasmic + 6 s_1583 + 14 s_1591 + KLMA 20112 peptide  (cytoplasm)

16896. r_KLMA_20126_peptide_translation
   1655 ATP + 3310 H2O + 1655 GTP + 68 Val-tRNA(Val) + 46 Ile-tRNA(Ile) + 84 Leu-tRNA(Leu) + 14 Trp-tRNA(Trp) + 15 Met-tRNA(Met) + 12 Cys-tRNA(Cys) + 18 His-tRNA(His) + 25 Tyr-tRNA(Tyr) + 56 Ala-tRNA(Ala) + 33 Asn-tRNA(Asn) + 32 Gln-tRNA(Gln) + 51 Gly-tRNA(Gly) + 48 Lys-tRNA(Lys) + 29 Phe-tRNA(Phe) + 27 Pro-tRNA(Pro) + 57 Ser-tRNA(Ser) + 55 Thr-tRNA(Thr) + 59 Asp-tRNA(Asp) + 35 s_0428 + 63 s_0748 => 3310 H+ + 1655 ADP + 3310 phosphate + 1655 GDP + 68 tRNA(Val), cytoplasmic + 46 tRNA(Ile), cytoplasmic + 84 tRNA(Leu), cytoplasmic + 14 tRNA(Trp), cytoplasmic + 15 tRNA(Met), cytoplasmic + 12 tRNA(Cys), cytoplasmic + 18 tRNA(His), cytoplasmic + 25 tRNA(Tyr), cytoplasmic + 56 tRNA(Ala), cytoplasmic + 33 tRNA(Asn), cytoplasmic + 32 tRNA(Gln), cytoplasmic + 51 tRNA(Gly), cytoplasmic + 48 tRNA(Lys), cytoplasmic + 29 tRNA(Phe), cytoplasmic + 27 tRNA(Pro), cytoplasmic + 57 tRNA(Ser), cytoplasmic + 55 tRNA(Thr), cytoplasmic + 59 tRNA(Asp), cytoplasmic + 35 s_1583 + 63 s_1591 + KLMA 20126 peptide  (cytoplasm)

16897. r_KLMA_20128_peptide_translation
   393 ATP + 786 H2O + 393 GTP + 16 Val-tRNA(Val) + 3 Ile-tRNA(Ile) + 17 Leu-tRNA(Leu) + 9 Met-tRNA(Met) + 2 His-tRNA(His) + 2 Tyr-tRNA(Tyr) + 10 Ala-tRNA(Ala) + 8 Asn-tRNA(Asn) + 13 Gln-tRNA(Gln) + 15 Gly-tRNA(Gly) + 17 Lys-tRNA(Lys) + 4 Phe-tRNA(Phe) + 2 Pro-tRNA(Pro) + 21 Ser-tRNA(Ser) + 10 Thr-tRNA(Thr) + 22 Asp-tRNA(Asp) + 9 s_0428 + 16 s_0748 => 786 H+ + 393 ADP + 786 phosphate + 393 GDP + 16 tRNA(Val), cytoplasmic + 3 tRNA(Ile), cytoplasmic + 17 tRNA(Leu), cytoplasmic + 9 tRNA(Met), cytoplasmic + 2 tRNA(His), cytoplasmic + 2 tRNA(Tyr), cytoplasmic + 10 tRNA(Ala), cytoplasmic + 8 tRNA(Asn), cytoplasmic + 13 tRNA(Gln), cytoplasmic + 15 tRNA(Gly), cytoplasmic + 17 tRNA(Lys), cytoplasmic + 4 tRNA(Phe), cytoplasmic + 2 tRNA(Pro), cytoplasmic + 21 tRNA(Ser), cytoplasmic + 10 tRNA(Thr), cytoplasmic + 22 tRNA(Asp), cytoplasmic + 9 s_1583 + 16 s_1591 + KLMA 20128 peptide  (cytoplasm)

16898. r_KLMA_20139_peptide_translation
   1475 ATP + 2950 H2O + 1475 GTP + 42 Val-tRNA(Val) + 35 Ile-tRNA(Ile) + 79 Leu-tRNA(Leu) + 5 Trp-tRNA(Trp) + 15 Met-tRNA(Met) + 12 Cys-tRNA(Cys) + 24 His-tRNA(His) + 14 Tyr-tRNA(Tyr) + 53 Ala-tRNA(Ala) + 30 Asn-tRNA(Asn) + 32 Gln-tRNA(Gln) + 49 Gly-tRNA(Gly) + 60 Lys-tRNA(Lys) + 29 Phe-tRNA(Phe) + 30 Pro-tRNA(Pro) + 46 Ser-tRNA(Ser) + 51 Thr-tRNA(Thr) + 40 Asp-tRNA(Asp) + 42 s_0428 + 49 s_0748 => 2950 H+ + 1475 ADP + 2950 phosphate + 1475 GDP + 42 tRNA(Val), cytoplasmic + 35 tRNA(Ile), cytoplasmic + 79 tRNA(Leu), cytoplasmic + 5 tRNA(Trp), cytoplasmic + 15 tRNA(Met), cytoplasmic + 12 tRNA(Cys), cytoplasmic + 24 tRNA(His), cytoplasmic + 14 tRNA(Tyr), cytoplasmic + 53 tRNA(Ala), cytoplasmic + 30 tRNA(Asn), cytoplasmic + 32 tRNA(Gln), cytoplasmic + 49 tRNA(Gly), cytoplasmic + 60 tRNA(Lys), cytoplasmic + 29 tRNA(Phe), cytoplasmic + 30 tRNA(Pro), cytoplasmic + 46 tRNA(Ser), cytoplasmic + 51 tRNA(Thr), cytoplasmic + 40 tRNA(Asp), cytoplasmic + 42 s_1583 + 49 s_1591 + KLMA 20139 peptide  (cytoplasm)

16899. r_KLMA_20147_peptide_translation
   1043 ATP + 2086 H2O + 1043 GTP + 45 Val-tRNA(Val) + 24 Ile-tRNA(Ile) + 48 Leu-tRNA(Leu) + 7 Trp-tRNA(Trp) + 10 Met-tRNA(Met) + 6 Cys-tRNA(Cys) + 14 His-tRNA(His) + 15 Tyr-tRNA(Tyr) + 32 Ala-tRNA(Ala) + 23 Asn-tRNA(Asn) + 24 Gln-tRNA(Gln) + 24 Gly-tRNA(Gly) + 38 Lys-tRNA(Lys) + 20 Phe-tRNA(Phe) + 25 Pro-tRNA(Pro) + 48 Ser-tRNA(Ser) + 33 Thr-tRNA(Thr) + 32 Asp-tRNA(Asp) + 28 s_0428 + 25 s_0748 => 2086 H+ + 1043 ADP + 2086 phosphate + 1043 GDP + 45 tRNA(Val), cytoplasmic + 24 tRNA(Ile), cytoplasmic + 48 tRNA(Leu), cytoplasmic + 7 tRNA(Trp), cytoplasmic + 10 tRNA(Met), cytoplasmic + 6 tRNA(Cys), cytoplasmic + 14 tRNA(His), cytoplasmic + 15 tRNA(Tyr), cytoplasmic + 32 tRNA(Ala), cytoplasmic + 23 tRNA(Asn), cytoplasmic + 24 tRNA(Gln), cytoplasmic + 24 tRNA(Gly), cytoplasmic + 38 tRNA(Lys), cytoplasmic + 20 tRNA(Phe), cytoplasmic + 25 tRNA(Pro), cytoplasmic + 48 tRNA(Ser), cytoplasmic + 33 tRNA(Thr), cytoplasmic + 32 tRNA(Asp), cytoplasmic + 28 s_1583 + 25 s_1591 + KLMA 20147 peptide  (cytoplasm)

16900. r_KLMA_20159_peptide_translation
   503 ATP + 1006 H2O + 503 GTP + 19 Val-tRNA(Val) + 3 Ile-tRNA(Ile) + 20 Leu-tRNA(Leu) + Trp-tRNA(Trp) + 10 Met-tRNA(Met) + 7 His-tRNA(His) + 8 Tyr-tRNA(Tyr) + 10 Ala-tRNA(Ala) + 7 Asn-tRNA(Asn) + 14 Gln-tRNA(Gln) + 14 Gly-tRNA(Gly) + 37 Lys-tRNA(Lys) + 7 Phe-tRNA(Phe) + 2 Pro-tRNA(Pro) + 20 Ser-tRNA(Ser) + 9 Thr-tRNA(Thr) + 12 Asp-tRNA(Asp) + 24 s_0428 + 27 s_0748 => 1006 H+ + 503 ADP + 1006 phosphate + 503 GDP + 19 tRNA(Val), cytoplasmic + 3 tRNA(Ile), cytoplasmic + 20 tRNA(Leu), cytoplasmic + tRNA(Trp), cytoplasmic + 10 tRNA(Met), cytoplasmic + 7 tRNA(His), cytoplasmic + 8 tRNA(Tyr), cytoplasmic + 10 tRNA(Ala), cytoplasmic + 7 tRNA(Asn), cytoplasmic + 14 tRNA(Gln), cytoplasmic + 14 tRNA(Gly), cytoplasmic + 37 tRNA(Lys), cytoplasmic + 7 tRNA(Phe), cytoplasmic + 2 tRNA(Pro), cytoplasmic + 20 tRNA(Ser), cytoplasmic + 9 tRNA(Thr), cytoplasmic + 12 tRNA(Asp), cytoplasmic + 24 s_1583 + 27 s_1591 + KLMA 20159 peptide  (cytoplasm)

16901. r_KLMA_20173_peptide_translation
   1145 ATP + 2290 H2O + 1145 GTP + 44 Val-tRNA(Val) + 38 Ile-tRNA(Ile) + 61 Leu-tRNA(Leu) + 6 Trp-tRNA(Trp) + 11 Met-tRNA(Met) + 13 Cys-tRNA(Cys) + 13 His-tRNA(His) + 11 Tyr-tRNA(Tyr) + 40 Ala-tRNA(Ala) + 31 Asn-tRNA(Asn) + 24 Gln-tRNA(Gln) + 29 Gly-tRNA(Gly) + 44 Lys-tRNA(Lys) + 18 Phe-tRNA(Phe) + 27 Pro-tRNA(Pro) + 41 Ser-tRNA(Ser) + 34 Thr-tRNA(Thr) + 33 Asp-tRNA(Asp) + 22 s_0428 + 32 s_0748 => 2290 H+ + 1145 ADP + 2290 phosphate + 1145 GDP + 44 tRNA(Val), cytoplasmic + 38 tRNA(Ile), cytoplasmic + 61 tRNA(Leu), cytoplasmic + 6 tRNA(Trp), cytoplasmic + 11 tRNA(Met), cytoplasmic + 13 tRNA(Cys), cytoplasmic + 13 tRNA(His), cytoplasmic + 11 tRNA(Tyr), cytoplasmic + 40 tRNA(Ala), cytoplasmic + 31 tRNA(Asn), cytoplasmic + 24 tRNA(Gln), cytoplasmic + 29 tRNA(Gly), cytoplasmic + 44 tRNA(Lys), cytoplasmic + 18 tRNA(Phe), cytoplasmic + 27 tRNA(Pro), cytoplasmic + 41 tRNA(Ser), cytoplasmic + 34 tRNA(Thr), cytoplasmic + 33 tRNA(Asp), cytoplasmic + 22 s_1583 + 32 s_1591 + KLMA 20173 peptide  (cytoplasm)

16902. r_KLMA_20192_peptide_translation
   891 ATP + 1782 H2O + 891 GTP + 31 Val-tRNA(Val) + 15 Ile-tRNA(Ile) + 40 Leu-tRNA(Leu) + 5 Trp-tRNA(Trp) + 5 Met-tRNA(Met) + 8 His-tRNA(His) + 9 Tyr-tRNA(Tyr) + 21 Ala-tRNA(Ala) + 16 Asn-tRNA(Asn) + 17 Gln-tRNA(Gln) + 17 Gly-tRNA(Gly) + 77 Lys-tRNA(Lys) + 4 Phe-tRNA(Phe) + 14 Pro-tRNA(Pro) + 39 Ser-tRNA(Ser) + 28 Thr-tRNA(Thr) + 24 Asp-tRNA(Asp) + 21 s_0428 + 54 s_0748 => 1782 H+ + 891 ADP + 1782 phosphate + 891 GDP + 31 tRNA(Val), cytoplasmic + 15 tRNA(Ile), cytoplasmic + 40 tRNA(Leu), cytoplasmic + 5 tRNA(Trp), cytoplasmic + 5 tRNA(Met), cytoplasmic + 8 tRNA(His), cytoplasmic + 9 tRNA(Tyr), cytoplasmic + 21 tRNA(Ala), cytoplasmic + 16 tRNA(Asn), cytoplasmic + 17 tRNA(Gln), cytoplasmic + 17 tRNA(Gly), cytoplasmic + 77 tRNA(Lys), cytoplasmic + 4 tRNA(Phe), cytoplasmic + 14 tRNA(Pro), cytoplasmic + 39 tRNA(Ser), cytoplasmic + 28 tRNA(Thr), cytoplasmic + 24 tRNA(Asp), cytoplasmic + 21 s_1583 + 54 s_1591 + KLMA 20192 peptide  (cytoplasm)

16903. r_KLMA_20233_peptide_translation
   867 ATP + 1734 H2O + 867 GTP + 34 Val-tRNA(Val) + 19 Ile-tRNA(Ile) + 52 Leu-tRNA(Leu) + 5 Trp-tRNA(Trp) + 8 Met-tRNA(Met) + 4 Cys-tRNA(Cys) + 4 His-tRNA(His) + 13 Tyr-tRNA(Tyr) + 27 Ala-tRNA(Ala) + 12 Asn-tRNA(Asn) + 15 Gln-tRNA(Gln) + 27 Gly-tRNA(Gly) + 56 Lys-tRNA(Lys) + 18 Phe-tRNA(Phe) + 9 Pro-tRNA(Pro) + 32 Ser-tRNA(Ser) + 19 Thr-tRNA(Thr) + 30 Asp-tRNA(Asp) + 16 s_0428 + 33 s_0748 => 1734 H+ + 867 ADP + 1734 phosphate + 867 GDP + 34 tRNA(Val), cytoplasmic + 19 tRNA(Ile), cytoplasmic + 52 tRNA(Leu), cytoplasmic + 5 tRNA(Trp), cytoplasmic + 8 tRNA(Met), cytoplasmic + 4 tRNA(Cys), cytoplasmic + 4 tRNA(His), cytoplasmic + 13 tRNA(Tyr), cytoplasmic + 27 tRNA(Ala), cytoplasmic + 12 tRNA(Asn), cytoplasmic + 15 tRNA(Gln), cytoplasmic + 27 tRNA(Gly), cytoplasmic + 56 tRNA(Lys), cytoplasmic + 18 tRNA(Phe), cytoplasmic + 9 tRNA(Pro), cytoplasmic + 32 tRNA(Ser), cytoplasmic + 19 tRNA(Thr), cytoplasmic + 30 tRNA(Asp), cytoplasmic + 16 s_1583 + 33 s_1591 + KLMA 20233 peptide  (cytoplasm)

16904. r_KLMA_20268_peptide_translation
   517 ATP + 1034 H2O + 517 GTP + 23 Val-tRNA(Val) + 16 Ile-tRNA(Ile) + 20 Leu-tRNA(Leu) + 3 Trp-tRNA(Trp) + 4 Met-tRNA(Met) + Cys-tRNA(Cys) + 3 His-tRNA(His) + 5 Tyr-tRNA(Tyr) + 22 Ala-tRNA(Ala) + 7 Asn-tRNA(Asn) + 11 Gln-tRNA(Gln) + 32 Gly-tRNA(Gly) + 20 Lys-tRNA(Lys) + 7 Phe-tRNA(Phe) + 15 Pro-tRNA(Pro) + 18 Ser-tRNA(Ser) + 16 Thr-tRNA(Thr) + 7 Asp-tRNA(Asp) + 18 s_0428 + 10 s_0748 => 1034 H+ + 517 ADP + 1034 phosphate + 517 GDP + 23 tRNA(Val), cytoplasmic + 16 tRNA(Ile), cytoplasmic + 20 tRNA(Leu), cytoplasmic + 3 tRNA(Trp), cytoplasmic + 4 tRNA(Met), cytoplasmic + tRNA(Cys), cytoplasmic + 3 tRNA(His), cytoplasmic + 5 tRNA(Tyr), cytoplasmic + 22 tRNA(Ala), cytoplasmic + 7 tRNA(Asn), cytoplasmic + 11 tRNA(Gln), cytoplasmic + 32 tRNA(Gly), cytoplasmic + 20 tRNA(Lys), cytoplasmic + 7 tRNA(Phe), cytoplasmic + 15 tRNA(Pro), cytoplasmic + 18 tRNA(Ser), cytoplasmic + 16 tRNA(Thr), cytoplasmic + 7 tRNA(Asp), cytoplasmic + 18 s_1583 + 10 s_1591 + KLMA 20268 peptide  (cytoplasm)

16905. r_KLMA_20302_peptide_translation
   581 ATP + 1162 H2O + 581 GTP + 17 Val-tRNA(Val) + 25 Ile-tRNA(Ile) + 17 Leu-tRNA(Leu) + 3 Trp-tRNA(Trp) + 9 Met-tRNA(Met) + 4 Cys-tRNA(Cys) + 10 His-tRNA(His) + 8 Tyr-tRNA(Tyr) + 16 Ala-tRNA(Ala) + 17 Asn-tRNA(Asn) + 13 Gln-tRNA(Gln) + 13 Gly-tRNA(Gly) + 28 Lys-tRNA(Lys) + 6 Phe-tRNA(Phe) + 7 Pro-tRNA(Pro) + 22 Ser-tRNA(Ser) + 17 Thr-tRNA(Thr) + 19 Asp-tRNA(Asp) + 11 s_0428 + 28 s_0748 => 1162 H+ + 581 ADP + 1162 phosphate + 581 GDP + 17 tRNA(Val), cytoplasmic + 25 tRNA(Ile), cytoplasmic + 17 tRNA(Leu), cytoplasmic + 3 tRNA(Trp), cytoplasmic + 9 tRNA(Met), cytoplasmic + 4 tRNA(Cys), cytoplasmic + 10 tRNA(His), cytoplasmic + 8 tRNA(Tyr), cytoplasmic + 16 tRNA(Ala), cytoplasmic + 17 tRNA(Asn), cytoplasmic + 13 tRNA(Gln), cytoplasmic + 13 tRNA(Gly), cytoplasmic + 28 tRNA(Lys), cytoplasmic + 6 tRNA(Phe), cytoplasmic + 7 tRNA(Pro), cytoplasmic + 22 tRNA(Ser), cytoplasmic + 17 tRNA(Thr), cytoplasmic + 19 tRNA(Asp), cytoplasmic + 11 s_1583 + 28 s_1591 + KLMA 20302 peptide  (cytoplasm)

16906. r_KLMA_20318_peptide_translation
   347 ATP + 694 H2O + 347 GTP + 19 Val-tRNA(Val) + 7 Ile-tRNA(Ile) + 12 Leu-tRNA(Leu) + 2 Trp-tRNA(Trp) + 5 Met-tRNA(Met) + 7 His-tRNA(His) + 10 Tyr-tRNA(Tyr) + 10 Ala-tRNA(Ala) + 6 Asn-tRNA(Asn) + 6 Gln-tRNA(Gln) + 5 Gly-tRNA(Gly) + 18 Lys-tRNA(Lys) + 8 Phe-tRNA(Phe) + 8 Pro-tRNA(Pro) + 9 Ser-tRNA(Ser) + 9 Thr-tRNA(Thr) + 6 Asp-tRNA(Asp) + 17 s_0428 + 9 s_0748 => 694 H+ + 347 ADP + 694 phosphate + 347 GDP + 19 tRNA(Val), cytoplasmic + 7 tRNA(Ile), cytoplasmic + 12 tRNA(Leu), cytoplasmic + 2 tRNA(Trp), cytoplasmic + 5 tRNA(Met), cytoplasmic + 7 tRNA(His), cytoplasmic + 10 tRNA(Tyr), cytoplasmic + 10 tRNA(Ala), cytoplasmic + 6 tRNA(Asn), cytoplasmic + 6 tRNA(Gln), cytoplasmic + 5 tRNA(Gly), cytoplasmic + 18 tRNA(Lys), cytoplasmic + 8 tRNA(Phe), cytoplasmic + 8 tRNA(Pro), cytoplasmic + 9 tRNA(Ser), cytoplasmic + 9 tRNA(Thr), cytoplasmic + 6 tRNA(Asp), cytoplasmic + 17 s_1583 + 9 s_1591 + KLMA 20318 peptide  (cytoplasm)

16907. r_KLMA_20320_peptide_translation
   1029 ATP + 2058 H2O + 1029 GTP + 30 Val-tRNA(Val) + 26 Ile-tRNA(Ile) + 52 Leu-tRNA(Leu) + 2 Trp-tRNA(Trp) + 10 Met-tRNA(Met) + 4 Cys-tRNA(Cys) + 7 His-tRNA(His) + 14 Tyr-tRNA(Tyr) + 58 Ala-tRNA(Ala) + 15 Asn-tRNA(Asn) + 9 Gln-tRNA(Gln) + 20 Gly-tRNA(Gly) + 73 Lys-tRNA(Lys) + 8 Phe-tRNA(Phe) + 10 Pro-tRNA(Pro) + 41 Ser-tRNA(Ser) + 25 Thr-tRNA(Thr) + 33 Asp-tRNA(Asp) + 21 s_0428 + 56 s_0748 => 2058 H+ + 1029 ADP + 2058 phosphate + 1029 GDP + 30 tRNA(Val), cytoplasmic + 26 tRNA(Ile), cytoplasmic + 52 tRNA(Leu), cytoplasmic + 2 tRNA(Trp), cytoplasmic + 10 tRNA(Met), cytoplasmic + 4 tRNA(Cys), cytoplasmic + 7 tRNA(His), cytoplasmic + 14 tRNA(Tyr), cytoplasmic + 58 tRNA(Ala), cytoplasmic + 15 tRNA(Asn), cytoplasmic + 9 tRNA(Gln), cytoplasmic + 20 tRNA(Gly), cytoplasmic + 73 tRNA(Lys), cytoplasmic + 8 tRNA(Phe), cytoplasmic + 10 tRNA(Pro), cytoplasmic + 41 tRNA(Ser), cytoplasmic + 25 tRNA(Thr), cytoplasmic + 33 tRNA(Asp), cytoplasmic + 21 s_1583 + 56 s_1591 + KLMA 20320 peptide  (cytoplasm)

16908. r_KLMA_20339_peptide_translation
   351 ATP + 702 H2O + 351 GTP + 13 Val-tRNA(Val) + 12 Ile-tRNA(Ile) + 11 Leu-tRNA(Leu) + Trp-tRNA(Trp) + 5 Met-tRNA(Met) + Cys-tRNA(Cys) + 4 His-tRNA(His) + 6 Tyr-tRNA(Tyr) + 9 Ala-tRNA(Ala) + 7 Asn-tRNA(Asn) + 7 Gln-tRNA(Gln) + 16 Gly-tRNA(Gly) + 16 Lys-tRNA(Lys) + 6 Phe-tRNA(Phe) + 5 Pro-tRNA(Pro) + 11 Ser-tRNA(Ser) + 9 Thr-tRNA(Thr) + 7 Asp-tRNA(Asp) + 17 s_0428 + 12 s_0748 => 702 H+ + 351 ADP + 702 phosphate + 351 GDP + 13 tRNA(Val), cytoplasmic + 12 tRNA(Ile), cytoplasmic + 11 tRNA(Leu), cytoplasmic + tRNA(Trp), cytoplasmic + 5 tRNA(Met), cytoplasmic + tRNA(Cys), cytoplasmic + 4 tRNA(His), cytoplasmic + 6 tRNA(Tyr), cytoplasmic + 9 tRNA(Ala), cytoplasmic + 7 tRNA(Asn), cytoplasmic + 7 tRNA(Gln), cytoplasmic + 16 tRNA(Gly), cytoplasmic + 16 tRNA(Lys), cytoplasmic + 6 tRNA(Phe), cytoplasmic + 5 tRNA(Pro), cytoplasmic + 11 tRNA(Ser), cytoplasmic + 9 tRNA(Thr), cytoplasmic + 7 tRNA(Asp), cytoplasmic + 17 s_1583 + 12 s_1591 + KLMA 20339 peptide  (cytoplasm)

16909. r_KLMA_20340_peptide_translation
   571 ATP + 1142 H2O + 571 GTP + 18 Val-tRNA(Val) + 15 Ile-tRNA(Ile) + 24 Leu-tRNA(Leu) + 6 Trp-tRNA(Trp) + 6 Met-tRNA(Met) + 5 Cys-tRNA(Cys) + 7 His-tRNA(His) + 11 Tyr-tRNA(Tyr) + 25 Ala-tRNA(Ala) + 11 Asn-tRNA(Asn) + 14 Gln-tRNA(Gln) + 25 Gly-tRNA(Gly) + 16 Lys-tRNA(Lys) + 13 Phe-tRNA(Phe) + 7 Pro-tRNA(Pro) + 22 Ser-tRNA(Ser) + 18 Thr-tRNA(Thr) + 17 Asp-tRNA(Asp) + 9 s_0428 + 16 s_0748 => 1142 H+ + 571 ADP + 1142 phosphate + 571 GDP + 18 tRNA(Val), cytoplasmic + 15 tRNA(Ile), cytoplasmic + 24 tRNA(Leu), cytoplasmic + 6 tRNA(Trp), cytoplasmic + 6 tRNA(Met), cytoplasmic + 5 tRNA(Cys), cytoplasmic + 7 tRNA(His), cytoplasmic + 11 tRNA(Tyr), cytoplasmic + 25 tRNA(Ala), cytoplasmic + 11 tRNA(Asn), cytoplasmic + 14 tRNA(Gln), cytoplasmic + 25 tRNA(Gly), cytoplasmic + 16 tRNA(Lys), cytoplasmic + 13 tRNA(Phe), cytoplasmic + 7 tRNA(Pro), cytoplasmic + 22 tRNA(Ser), cytoplasmic + 18 tRNA(Thr), cytoplasmic + 17 tRNA(Asp), cytoplasmic + 9 s_1583 + 16 s_1591 + KLMA 20340 peptide  (cytoplasm)

16910. r_KLMA_20355_peptide_translation
   217 ATP + 434 H2O + 217 GTP + 7 Val-tRNA(Val) + 2 Ile-tRNA(Ile) + 11 Leu-tRNA(Leu) + 3 Met-tRNA(Met) + 2 Tyr-tRNA(Tyr) + 22 Ala-tRNA(Ala) + 4 Asn-tRNA(Asn) + 9 Gly-tRNA(Gly) + 6 Lys-tRNA(Lys) + 2 Phe-tRNA(Phe) + 2 Pro-tRNA(Pro) + 14 Ser-tRNA(Ser) + 2 Thr-tRNA(Thr) + 5 Asp-tRNA(Asp) + 17 s_0748 => 434 H+ + 217 ADP + 434 phosphate + 217 GDP + 7 tRNA(Val), cytoplasmic + 2 tRNA(Ile), cytoplasmic + 11 tRNA(Leu), cytoplasmic + 3 tRNA(Met), cytoplasmic + 2 tRNA(Tyr), cytoplasmic + 22 tRNA(Ala), cytoplasmic + 4 tRNA(Asn), cytoplasmic + 9 tRNA(Gly), cytoplasmic + 6 tRNA(Lys), cytoplasmic + 2 tRNA(Phe), cytoplasmic + 2 tRNA(Pro), cytoplasmic + 14 tRNA(Ser), cytoplasmic + 2 tRNA(Thr), cytoplasmic + 5 tRNA(Asp), cytoplasmic + 17 s_1591 + KLMA 20355 peptide  (cytoplasm)

16911. r_KLMA_20356_peptide_translation
   287 ATP + 574 H2O + 287 GTP + 13 Val-tRNA(Val) + 6 Ile-tRNA(Ile) + 11 Leu-tRNA(Leu) + 7 Met-tRNA(Met) + 3 His-tRNA(His) + 5 Tyr-tRNA(Tyr) + 13 Ala-tRNA(Ala) + 5 Asn-tRNA(Asn) + Gln-tRNA(Gln) + 10 Gly-tRNA(Gly) + 12 Lys-tRNA(Lys) + 6 Phe-tRNA(Phe) + 10 Pro-tRNA(Pro) + 7 Ser-tRNA(Ser) + 7 Thr-tRNA(Thr) + Asp-tRNA(Asp) + 14 s_0428 + 12 s_0748 => 574 H+ + 287 ADP + 574 phosphate + 287 GDP + 13 tRNA(Val), cytoplasmic + 6 tRNA(Ile), cytoplasmic + 11 tRNA(Leu), cytoplasmic + 7 tRNA(Met), cytoplasmic + 3 tRNA(His), cytoplasmic + 5 tRNA(Tyr), cytoplasmic + 13 tRNA(Ala), cytoplasmic + 5 tRNA(Asn), cytoplasmic + tRNA(Gln), cytoplasmic + 10 tRNA(Gly), cytoplasmic + 12 tRNA(Lys), cytoplasmic + 6 tRNA(Phe), cytoplasmic + 10 tRNA(Pro), cytoplasmic + 7 tRNA(Ser), cytoplasmic + 7 tRNA(Thr), cytoplasmic + tRNA(Asp), cytoplasmic + 14 s_1583 + 12 s_1591 + KLMA 20356 peptide  (cytoplasm)

16912. r_KLMA_20359_peptide_translation
   899 ATP + 1798 H2O + 899 GTP + 30 Val-tRNA(Val) + 18 Ile-tRNA(Ile) + 34 Leu-tRNA(Leu) + Trp-tRNA(Trp) + 5 Met-tRNA(Met) + 3 Cys-tRNA(Cys) + 10 His-tRNA(His) + 8 Tyr-tRNA(Tyr) + 34 Ala-tRNA(Ala) + 19 Asn-tRNA(Asn) + 13 Gln-tRNA(Gln) + 21 Gly-tRNA(Gly) + 61 Lys-tRNA(Lys) + 16 Phe-tRNA(Phe) + 15 Pro-tRNA(Pro) + 35 Ser-tRNA(Ser) + 23 Thr-tRNA(Thr) + 25 Asp-tRNA(Asp) + 25 s_0428 + 53 s_0748 => 1798 H+ + 899 ADP + 1798 phosphate + 899 GDP + 30 tRNA(Val), cytoplasmic + 18 tRNA(Ile), cytoplasmic + 34 tRNA(Leu), cytoplasmic + tRNA(Trp), cytoplasmic + 5 tRNA(Met), cytoplasmic + 3 tRNA(Cys), cytoplasmic + 10 tRNA(His), cytoplasmic + 8 tRNA(Tyr), cytoplasmic + 34 tRNA(Ala), cytoplasmic + 19 tRNA(Asn), cytoplasmic + 13 tRNA(Gln), cytoplasmic + 21 tRNA(Gly), cytoplasmic + 61 tRNA(Lys), cytoplasmic + 16 tRNA(Phe), cytoplasmic + 15 tRNA(Pro), cytoplasmic + 35 tRNA(Ser), cytoplasmic + 23 tRNA(Thr), cytoplasmic + 25 tRNA(Asp), cytoplasmic + 25 s_1583 + 53 s_1591 + KLMA 20359 peptide  (cytoplasm)

16913. r_KLMA_20373_peptide_translation
   1949 ATP + 3898 H2O + 1949 GTP + 56 Val-tRNA(Val) + 46 Ile-tRNA(Ile) + 86 Leu-tRNA(Leu) + 12 Trp-tRNA(Trp) + 27 Met-tRNA(Met) + 11 Cys-tRNA(Cys) + 22 His-tRNA(His) + 44 Tyr-tRNA(Tyr) + 51 Ala-tRNA(Ala) + 78 Asn-tRNA(Asn) + 39 Gln-tRNA(Gln) + 48 Gly-tRNA(Gly) + 71 Lys-tRNA(Lys) + 45 Phe-tRNA(Phe) + 57 Pro-tRNA(Pro) + 60 Ser-tRNA(Ser) + 32 Thr-tRNA(Thr) + 56 Asp-tRNA(Asp) + 50 s_0428 + 83 s_0748 => 3898 H+ + 1949 ADP + 3898 phosphate + 1949 GDP + 56 tRNA(Val), cytoplasmic + 46 tRNA(Ile), cytoplasmic + 86 tRNA(Leu), cytoplasmic + 12 tRNA(Trp), cytoplasmic + 27 tRNA(Met), cytoplasmic + 11 tRNA(Cys), cytoplasmic + 22 tRNA(His), cytoplasmic + 44 tRNA(Tyr), cytoplasmic + 51 tRNA(Ala), cytoplasmic + 78 tRNA(Asn), cytoplasmic + 39 tRNA(Gln), cytoplasmic + 48 tRNA(Gly), cytoplasmic + 71 tRNA(Lys), cytoplasmic + 45 tRNA(Phe), cytoplasmic + 57 tRNA(Pro), cytoplasmic + 60 tRNA(Ser), cytoplasmic + 32 tRNA(Thr), cytoplasmic + 56 tRNA(Asp), cytoplasmic + 50 s_1583 + 83 s_1591 + KLMA 20373 peptide  (cytoplasm)

16914. r_KLMA_20398_peptide_translation
   1289 ATP + 2578 H2O + 1289 GTP + 40 Val-tRNA(Val) + 44 Ile-tRNA(Ile) + 72 Leu-tRNA(Leu) + 3 Trp-tRNA(Trp) + 11 Met-tRNA(Met) + 5 Cys-tRNA(Cys) + 11 His-tRNA(His) + 13 Tyr-tRNA(Tyr) + 28 Ala-tRNA(Ala) + 46 Asn-tRNA(Asn) + 31 Gln-tRNA(Gln) + 16 Gly-tRNA(Gly) + 51 Lys-tRNA(Lys) + 20 Phe-tRNA(Phe) + 21 Pro-tRNA(Pro) + 77 Ser-tRNA(Ser) + 41 Thr-tRNA(Thr) + 47 Asp-tRNA(Asp) + 23 s_0428 + 44 s_0748 => 2578 H+ + 1289 ADP + 2578 phosphate + 1289 GDP + 40 tRNA(Val), cytoplasmic + 44 tRNA(Ile), cytoplasmic + 72 tRNA(Leu), cytoplasmic + 3 tRNA(Trp), cytoplasmic + 11 tRNA(Met), cytoplasmic + 5 tRNA(Cys), cytoplasmic + 11 tRNA(His), cytoplasmic + 13 tRNA(Tyr), cytoplasmic + 28 tRNA(Ala), cytoplasmic + 46 tRNA(Asn), cytoplasmic + 31 tRNA(Gln), cytoplasmic + 16 tRNA(Gly), cytoplasmic + 51 tRNA(Lys), cytoplasmic + 20 tRNA(Phe), cytoplasmic + 21 tRNA(Pro), cytoplasmic + 77 tRNA(Ser), cytoplasmic + 41 tRNA(Thr), cytoplasmic + 47 tRNA(Asp), cytoplasmic + 23 s_1583 + 44 s_1591 + KLMA 20398 peptide  (cytoplasm)

16915. r_KLMA_20403_peptide_translation
   301 ATP + 602 H2O + 301 GTP + 13 Val-tRNA(Val) + 5 Ile-tRNA(Ile) + 12 Leu-tRNA(Leu) + 2 Trp-tRNA(Trp) + 4 Met-tRNA(Met) + 10 His-tRNA(His) + 5 Tyr-tRNA(Tyr) + 13 Ala-tRNA(Ala) + 2 Asn-tRNA(Asn) + 2 Gln-tRNA(Gln) + 18 Gly-tRNA(Gly) + 19 Lys-tRNA(Lys) + 4 Phe-tRNA(Phe) + 8 Pro-tRNA(Pro) + 6 Ser-tRNA(Ser) + 6 Thr-tRNA(Thr) + 3 Asp-tRNA(Asp) + 11 s_0428 + 7 s_0748 => 602 H+ + 301 ADP + 602 phosphate + 301 GDP + 13 tRNA(Val), cytoplasmic + 5 tRNA(Ile), cytoplasmic + 12 tRNA(Leu), cytoplasmic + 2 tRNA(Trp), cytoplasmic + 4 tRNA(Met), cytoplasmic + 10 tRNA(His), cytoplasmic + 5 tRNA(Tyr), cytoplasmic + 13 tRNA(Ala), cytoplasmic + 2 tRNA(Asn), cytoplasmic + 2 tRNA(Gln), cytoplasmic + 18 tRNA(Gly), cytoplasmic + 19 tRNA(Lys), cytoplasmic + 4 tRNA(Phe), cytoplasmic + 8 tRNA(Pro), cytoplasmic + 6 tRNA(Ser), cytoplasmic + 6 tRNA(Thr), cytoplasmic + 3 tRNA(Asp), cytoplasmic + 11 s_1583 + 7 s_1591 + KLMA 20403 peptide  (cytoplasm)

16916. r_KLMA_20409_peptide_translation
   1301 ATP + 2602 H2O + 1301 GTP + 32 Val-tRNA(Val) + 32 Ile-tRNA(Ile) + 71 Leu-tRNA(Leu) + 7 Trp-tRNA(Trp) + 7 Met-tRNA(Met) + 5 Cys-tRNA(Cys) + 11 His-tRNA(His) + 19 Tyr-tRNA(Tyr) + 44 Ala-tRNA(Ala) + 38 Asn-tRNA(Asn) + 30 Gln-tRNA(Gln) + 38 Gly-tRNA(Gly) + 66 Lys-tRNA(Lys) + 24 Phe-tRNA(Phe) + 31 Pro-tRNA(Pro) + 32 Ser-tRNA(Ser) + 27 Thr-tRNA(Thr) + 39 Asp-tRNA(Asp) + 36 s_0428 + 61 s_0748 => 2602 H+ + 1301 ADP + 2602 phosphate + 1301 GDP + 32 tRNA(Val), cytoplasmic + 32 tRNA(Ile), cytoplasmic + 71 tRNA(Leu), cytoplasmic + 7 tRNA(Trp), cytoplasmic + 7 tRNA(Met), cytoplasmic + 5 tRNA(Cys), cytoplasmic + 11 tRNA(His), cytoplasmic + 19 tRNA(Tyr), cytoplasmic + 44 tRNA(Ala), cytoplasmic + 38 tRNA(Asn), cytoplasmic + 30 tRNA(Gln), cytoplasmic + 38 tRNA(Gly), cytoplasmic + 66 tRNA(Lys), cytoplasmic + 24 tRNA(Phe), cytoplasmic + 31 tRNA(Pro), cytoplasmic + 32 tRNA(Ser), cytoplasmic + 27 tRNA(Thr), cytoplasmic + 39 tRNA(Asp), cytoplasmic + 36 s_1583 + 61 s_1591 + KLMA 20409 peptide  (cytoplasm)